AGORA2 Bacillus atrophaeus ATCC 49822 1: Purine catabolism
Organism: Bacillus atrophaeus ATCC 49822 1
13 reactions and 12 genes.

1. 5aizc decarboxylase, EC 4.1.1.21
   5-amino-1-(5-phospho-D-ribosyl)imidazole-4-carboxylate + H+ -> 5-amino-1-(5-phospho-D-ribosyl)imidazole + CO2  (cytosol)
   Genes: (g.3133.peg.2065 and g.3133.peg.2909) or g.3133.peg.2909 or g.3133.peg.2065

2. allantoinase, EC 3.5.2.5
   Allantoin + H2O -> allantoate + H+  (cytosol)
   Genes: g.3133.peg.1050

3. allantoate amidinohydrolase decarboxylating, EC 3.5.3.9
   allantoate + H2O + 2 H+ -> CO2 + Ammonium + Ureidoglycine  (cytosol)
   Genes: g.3133.peg.940

4. Ureidoglycine aminohydrolase, EC 3.5.3.26
   H2O + Ureidoglycine <-> Ammonium + (-)-Ureidoglycolate  (cytosol)
   Genes: g.3133.peg.940

5. 5-Nucleotidase (IMP), EC 3.1.3.5, 3.1.3.99
   H2O + IMP -> Inosine + phosphate  (cytosol)
   Genes: g.3133.peg.3473 or g.3133.peg.3113

6. Purine-Nucleoside Phosphorylase (Inosine), EC 2.4.2.1, 2.4.2.15
   Inosine + phosphate <-> Hypoxanthine + alpha-D-Ribose 1-phosphate  (cytosol)
   Genes: g.3133.peg.1130 or g.3133.peg.2126 or g.3133.peg.280

7. Purine-Nucleoside Phosphorylase (Deoxyinosine), EC 2.4.2.1, 2.4.2.4
   Deoxyinosine + phosphate <-> 2-Deoxy-D-ribose 1-phosphate + Hypoxanthine  (cytosol)
   Genes: g.3133.peg.2126 or g.3133.peg.1130 or g.3133.peg.280

8. Purine-Nucleoside Phosphorylase (Deoxyadenosine), EC 2.4.2.1
   2-deoxyadenosine + phosphate <-> 2-Deoxy-D-ribose 1-phosphate + Adenine  (cytosol)
   Genes: g.3133.peg.2126 or g.3133.peg.1130 or g.3133.peg.280

9. Purine-Nucleoside Phosphorylase (Deoxyguanosine), EC 2.4.2.1, 2.4.2.4
   Deoxyguanosine + phosphate <-> 2-Deoxy-D-ribose 1-phosphate + Guanine  (cytosol)
   Genes: g.3133.peg.2126 or g.3133.peg.1130 or g.3133.peg.280

10. Guanine Deaminase, EC 3.5.4.3
   Guanine + H2O + H+ -> Ammonium + Xanthine  (cytosol)
   Genes: g.3133.peg.1775

11. xanthine phosphoribosyltransferase, EC 2.4.2.22, 2.4.2.8
   5-Phospho-alpha-D-ribose 1-diphosphate + Xanthine -> Diphosphate + Xanthosine 5-phosphate  (cytosol)
   Genes: 743710.3.2034.peg

12. Xanthine:NAD+ Oxidoreductase, EC 1.17.1.4
   H2O + NAD+ + Xanthine -> H+ + NADH + Urate  (cytosol)
   Genes: unknown gene and g.3133.peg.8 and unknown gene

13. Purine-Nucleoside Phosphorylase (Guanosine), EC 2.4.2.1, 2.4.2.15
   Guanosine + phosphate <-> Guanine + alpha-D-Ribose 1-phosphate  (cytosol)
   Genes: g.3133.peg.2126 or g.3133.peg.1130 or g.3133.peg.280

Genes: g.3133.peg.2065, g.3133.peg.2909, g.3133.peg.940, g.3133.peg.1050, g.3133.peg.1775, g.3133.peg.3473, g.3133.peg.3113, g.3133.peg.2126, g.3133.peg.1130, g.3133.peg.280, 743710.3.2034.peg, g.3133.peg.8